A KEGG organism pathway
Organism: Enterococcus faecalis ATCC 29212 (Prokaryotes > Bacteria > Bacilli > Enterococcus)
Genes are placed on KEGG's reference pathway by orthology. The organism may not use every step.

[Genes]
  nth (DR75_226): endonuclease III [K10773; EC 3.2.2.-, 4.2.99.18]
  ung (DR75_2): uracil-DNA glycosylase [K03648; EC 3.2.2.27]
  mutY (DR75_1402): A/G-specific adenine glycosylase [K03575; EC 3.2.2.31]
  DR75_938: DNA-3-methyladenine glycosylase family protein [K03652; EC 3.2.2.21]
  mutM (DR75_2816): formamidopyrimidine-DNA glycosylase [K10563; EC 3.2.2.23, 4.2.99.18]
  DR75_1775: methyladenine glycosylase family protein [K01246; EC 3.2.2.20]
  DR75_2326: methyladenine glycosylase family protein [K01246; EC 3.2.2.20]
  DR75_2606: uracil DNA glycosylase superfamily protein [K21929; EC 3.2.2.27]
  xth (DR75_1430): exodeoxyribonuclease III [K01142; EC 3.1.11.2]
  DR75_733: putative endonuclease 4 [K01151; EC 3.1.21.2]
  polA (DR75_2815): DNA polymerase I [K02335; EC 2.7.7.7]
  recJ (DR75_689): single-stranded-DNA-specific exonuclease RecJ [K07462; EC 3.1.-.-]
  ligA (DR75_2679): DNA ligase, NAD-dependent [K01972; EC 6.5.1.2]

This pathway is Base excision repair - Enterococcus faecalis ATCC 29212.
KEGG pathway efq03410
Class: Genetic Information Processing > Replication and repair
